Glutathione metabolism in an organism or community that the file does not name
Subsystem of Model Exported from COBRA Toolbox (emilpaulitz/PCM), a genome-scale metabolic model of an organism or community that the file does not name. It holds 8 reactions and 13 genes.

- NADP+ + Isocitrate <-> NADPH + CO2, carbon dioxide + alpha-Ketoglutarate, 2-Oxoglutarate in the chloroplast. Isocitrate:NADP+ oxidoreductase (decarboxylating) (EC 1.1.1.42), encoded by LOC116264829 or lcl_NC_045138.2_prot_XP_031486743.1_4363 or lcl_NC_045138.2_prot_XP_031486751.1_4362 or lcl_NC_045138.2_prot_XP_031486758.1_4364 or lcl_NC_045148.1_prot_XP_031501102.1_846.
- NADPH + H+, proton + Glutathione disulfide -> NADP+ + 2 Glutathione in the chloroplast. glutathione:NADP+ oxidoreductase (EC 1.8.1.7), encoded by LOC116255707.
- Hydrogen peroxide + 2 Glutathione -> 2 H2O, water + Glutathione disulfide in the chloroplast. glutathione:hydrogen-peroxide oxidoreductase (EC 1.11.1.9), encoded by LOC116252679 or lcl_NC_045141.1_prot_XP_031482972.1_355. Imported from aragem model, gpr from Uniprot
- H2O, water + Cys-Gly -> Glycine + Cysteine in the chloroplast. L-cysteinylglycine dipeptidase (EC 3.4.11.1, 3.4.11.2, 3.4.11.23, 3.4.13.-), encoded by LOC116250135. Imported from aragem model, gpr from Uniprot
- Adenosine 5-triphosphate + Glycine + gamma-L-Glutamyl-L-cysteine -> Adenosine 5-diphosphate + Orthophosphate + Glutathione + 2 H+, proton in the chloroplast. gamma-L-glutamyl-L-cysteine:glycine ligase (ADP-forming) (EC 6.3.2.3), no gene assigned. Imported from aragem model, gpr from Uniprot
- H2O, water + Glutathione -> Glutamate + Cys-Gly in the chloroplast. glutathione gamma-glutamylaminopeptidase (EC 3.4.19.13), encoded by unknown gene. Evidence and GPR from Uniprot or BRENDA
- Adenosine 5-triphosphate + Glutamate + Cysteine -> Adenosine 5-diphosphate + Orthophosphate + gamma-L-Glutamyl-L-cysteine in the chloroplast. L-glutamate:L-cysteine gamma-ligase (ADP-forming) (EC 6.3.2.2), encoded by lcl_NC_045149.1_prot_XP_031502057.1_696 or lcl_NC_045149.1_prot_XP_031502058.1_697.
- 2 H2O, water + Adenosine 5-triphosphate + 5-Oxoproline -> Adenosine 5-diphosphate + Orthophosphate + Glutamate + 2 H+, proton in the chloroplast. 5-oxo-L-proline amidohydrolase (ATP-hydrolysing) (EC 3.5.2.9), encoded by Potri.017G124400 or Potri.004G091000. Evidence and GPR from Uniprot or BRENDA

Genes: LOC116255707, LOC116264829, lcl_NC_045138.2_prot_XP_031486743.1_4363, lcl_NC_045138.2_prot_XP_031486751.1_4362, lcl_NC_045138.2_prot_XP_031486758.1_4364, lcl_NC_045148.1_prot_XP_031501102.1_846, lcl_NC_045149.1_prot_XP_031502057.1_696, lcl_NC_045149.1_prot_XP_031502058.1_697, LOC116252679, lcl_NC_045141.1_prot_XP_031482972.1_355, LOC116250135, Potri.017G124400, Potri.004G091000